One subsystem of 173.210 (emmamglass/PATHGENN), a genome-scale metabolic model of Leptospira interrogans: 9 reactions and 29 genes.
The model file names no subsystems; reactions are grouped by the subsystem or pathway that their identifiers have in BiGG, VMH, KEGG or MetaCyc, so a group may be only a fragment of its pathway.
The model names genes by KEGG entries, such as lic:LIC_11350. These are probably homologs, not this organism's own genes.

1. Butanoyl-CoA:oxygen 2-oxidoreductase, EC 1.3.3.6, 1.3.8.1, 1.3.99.-
   Butyryl-CoA + FAD <=> Crotonyl-CoA + FADH2  (cytosol)
   Genes: lic:LIC_11350 or fnu:FN1424 or lkm:EFP84_03675 or lkm:EFP84_15395 or lic:LIC_13281 or bsed:DN745_03645 or lil:LA_1930 or lic:LIC_12551 or lil:LA_3627 or lil:LA_3363 or sfla:SPHFLASMR4Y_01522 or laj:A0128_11770

2. Probable Enoyl-Coa Hydratase/Isomerase, EC 4.2.1.-, 4.2.1.17, 4.2.1.55
   Crotonyl-CoA + H2O <=> (S)-3-Hydroxybutyryl-CoA  (cytosol)
   Genes: lil:LA_1198 or lie:LIF_A1847 or lie:LIF_A2699 or lil:LA_1032 or lis:LIL_10573

3. Long-Chain-3-Hydroxyacyl-Coa Dehydrogenase, EC 1.1.1.211, 1.1.1.35
   NAD + (S)-3-Hydroxybutyryl-CoA <=> NADH + H+ + Acetoacetyl-CoA  (cytosol)
   Genes: vcp:H9L18_12175

4. Acetyl-Coa C-Acyltransferase, Putative / 3-Ketoacyl-Coa Thiolase, Putative, EC 2.3.1.9
   2 Acetyl-CoA <=> CoA + Acetoacetyl-CoA  (cytosol)
   Genes: lil:LA_0828 or lil:LA_0457 or lis:LIL_12660 or lil:LA_4139

5. Lauroyl-CoA:(acceptor) 2,3-oxidoreductase, EC 1.3.3.6, 1.3.99.-, 1.3.99.13
   (2E)-Dodecenoyl-CoA + FADH2 => Lauroyl-CoA + FAD  (cytosol)
   Genes: lic:LIC_11350 or lkm:EFP84_03675 or lkm:EFP84_15395 or lic:LIC_13281 or bsed:DN745_03645 or lil:LA_1930 or lic:LIC_12551 or lil:LA_3627 or lil:LA_3363 or sfla:SPHFLASMR4Y_01522 or laj:A0128_11770

6. Octanoyl-CoA:oxygen 2-oxidoreductase, EC 1.3.3.6, 1.3.99.-, 1.3.99.13
   (2E)-Octenoyl-CoA + FADH2 => Octanoyl-CoA + FAD  (cytosol)
   Genes: lic:LIC_11350 or lkm:EFP84_03675 or lkm:EFP84_15395 or lic:LIC_13281 or bsed:DN745_03645 or lil:LA_1930 or lic:LIC_12551 or lil:LA_3627 or lil:LA_3363 or sfla:SPHFLASMR4Y_01522 or laj:A0128_11770

7. Decanoyl-CoA:(acceptor) 2,3-oxidoreductase, EC 1.3.3.6, 1.3.99.-, 1.3.99.13
   (2E)-Decenoyl-CoA + FADH2 => Decanoyl-CoA + FAD  (cytosol)
   Genes: lic:LIC_11350 or lkm:EFP84_03675 or lkm:EFP84_15395 or lic:LIC_13281 or bsed:DN745_03645 or lil:LA_1930 or lic:LIC_12551 or lil:LA_3627 or lil:LA_3363 or sfla:SPHFLASMR4Y_01522 or laj:A0128_11770

8. primary_alcohol:NAD+ oxidoreductase, EC 1.1.1.1, 1.1.1.71
   1-Alcohol + NAD <=> NADH + H+ + RCHO  (cytosol)
   Genes: lil:LA_0325 or tpe:Tpen_1516 or lil:LA_3354 or bxe:Bxe_C1266 or lic:LIC_11357

9. Aldehyde:NAD+ oxidoreductase, EC 1.2.1.3, 1.2.1.5
   H2O + NAD + RCHO <=> Fatty acid + NADH + 2 H+  (cytosol)
   Genes: sld:T261_0279 or lil:LA_0869

Genes: lil:LA_1198, lie:LIF_A1847, lie:LIF_A2699, lil:LA_1032, lis:LIL_10573, sld:T261_0279, lil:LA_0869, lic:LIC_11350, fnu:FN1424, lkm:EFP84_03675, lkm:EFP84_15395, lic:LIC_13281, bsed:DN745_03645, lil:LA_1930, lic:LIC_12551, lil:LA_3627, lil:LA_3363, sfla:SPHFLASMR4Y_01522, laj:A0128_11770, lil:LA_0325, tpe:Tpen_1516, lil:LA_3354, bxe:Bxe_C1266, lic:LIC_11357, lil:LA_0828, lil:LA_0457, lis:LIL_12660, lil:LA_4139, vcp:H9L18_12175

Subsystem: Fatty Acid Degradation